Pathway: Biosynthesis of nucleotide sugars - Brucella melitensis bv. 1 16M
KEGG pathway bmel01250
Organism: Brucella melitensis bv. 1 16M (Prokaryotes > Bacteria > Alphaproteobacteria > Brucella)
The steps and any description are KEGG's general ones. This genome's genes are matched to them by orthology.
Class: Pathway map

UDP-MurNAc biosynthesis, Fru-6P => UDP-MurNAc (module M00995, complete in this genome):
1. D-Fructose 6-phosphate => D-Glucosamine 6-phosphate. L-Glutamine + D-Fructose 6-phosphate <=> L-Glutamate + D-Glucosamine 6-phosphate (R00768, EC 2.6.1.16). Catalysed by glutamine---fructose-6-phosphate transaminase (isomerizing): glmS (DK63_2556), DK63_2855.
2. D-Glucosamine 6-phosphate => alpha-D-Glucosamine 1-phosphate. alpha-D-Glucosamine 1-phosphate <=> D-Glucosamine 6-phosphate (R02060, EC 5.4.2.10). Catalysed by phosphoglucosamine mutase: glmM (DK63_1089).
3. alpha-D-Glucosamine 1-phosphate => N-Acetyl-alpha-D-glucosamine 1-phosphate. Acetyl-CoA + alpha-D-Glucosamine 1-phosphate <=> CoA + N-Acetyl-alpha-D-glucosamine 1-phosphate (R05332, EC 2.3.1.157). Catalysed by bifunctional UDP-N-acetylglucosamine pyrophosphorylase / glucosamine-1-phosphate N-acetyltransferase: glmU (DK63_2557).
4. N-Acetyl-alpha-D-glucosamine 1-phosphate => UDP-N-acetyl-alpha-D-glucosamine. UTP + N-Acetyl-alpha-D-glucosamine 1-phosphate <=> Diphosphate + UDP-N-acetyl-alpha-D-glucosamine (R00416, EC 2.7.7.23). Catalysed by bifunctional UDP-N-acetylglucosamine pyrophosphorylase / glucosamine-1-phosphate N-acetyltransferase: glmU.
5. UDP-N-acetyl-alpha-D-glucosamine => UDP-N-acetyl-3-(1-carboxyvinyl)-D-glucosamine. Phosphoenolpyruvate + UDP-N-acetyl-alpha-D-glucosamine <=> UDP-N-acetyl-3-(1-carboxyvinyl)-D-glucosamine + Orthophosphate (R00660, EC 2.5.1.7). Catalysed by UDP-N-acetylglucosamine 1-carboxyvinyltransferase: murA (DK63_1824).
6. UDP-N-acetyl-3-(1-carboxyvinyl)-D-glucosamine => UDP-N-acetylmuramate. UDP-N-acetylmuramate + NAD+ <=> UDP-N-acetyl-3-(1-carboxyvinyl)-D-glucosamine + NADH + H+ (R03191, EC 1.3.1.98). Catalysed by UDP-N-acetylmuramate dehydrogenase: murB (DK63_845). Alternatively: UDP-N-acetylmuramate + NADP+ <=> UDP-N-acetyl-3-(1-carboxyvinyl)-D-glucosamine + NADPH + H+ (R03192, EC 1.3.1.98). Catalysed by UDP-N-acetylmuramate dehydrogenase: murB.

GDP-D-Rha4N biosynthesis, Fru-6P => GDP-D-Rha4N (module M01006, complete in this genome):
1. D-Fructose 6-phosphate <=> D-Mannose 6-phosphate. D-Mannose 6-phosphate <=> D-Fructose 6-phosphate (R00772, EC 5.3.1.8). Catalysed by mannose-1-phosphate guanylyltransferase / mannose-6-phosphate isomerase: DK63_2348; mannose-6-phosphate isomerase: DK63_9.
2. D-Mannose 6-phosphate <=> D-Mannose 1-phosphate (R01818, EC 5.4.2.8). Catalysed by phosphomannomutase: DK63_2349, DK63_7.
3. D-Mannose 1-phosphate => GDP-mannose. GTP + D-Mannose 1-phosphate <=> Diphosphate + GDP-mannose (R00885, EC 2.7.7.13). Catalysed by mannose-1-phosphate guanylyltransferase: DK63_8; mannose-1-phosphate guanylyltransferase / mannose-6-phosphate isomerase: DK63_2348.
4. GDP-mannose => GDP-4-dehydro-6-deoxy-D-mannose. GDP-mannose <=> GDP-4-dehydro-6-deoxy-D-mannose + H2O (R00888, EC 4.2.1.47). Catalysed by GDPmannose 4,6-dehydratase: gmd (DK63_2075), gmd (DK63_2400).
5. GDP-4-dehydro-6-deoxy-D-mannose => GDP-4-amino-4,6-dideoxy-alpha-D-mannose. GDP-4-amino-4,6-dideoxy-alpha-D-mannose + 2-Oxoglutarate <=> GDP-4-dehydro-6-deoxy-D-mannose + L-Glutamate (R10460, EC 2.6.1.102). Catalysed by perosamine synthetase: DK63_2074.

UDP-Glc biosynthesis, Glc => UDP-Glc (module M00549, complete in this genome):
1. alpha-D-Glucose => alpha-D-Glucose 6-phosphate. ATP + alpha-D-Glucose <=> ADP + alpha-D-Glucose 6-phosphate (R01786, EC 2.7.1.2). Catalysed by glucokinase: glk (DK63_2990).
2. alpha-D-Glucose 6-phosphate => D-Glucose 1-phosphate. D-Glucose 1-phosphate <=> alpha-D-Glucose 6-phosphate (R00959, EC 5.4.2.2). Catalysed by phosphoglucomutase: pgm (DK63_1602).
3. D-Glucose 1-phosphate => UDP-glucose. UTP + D-Glucose 1-phosphate <=> Diphosphate + UDP-glucose (R00289, EC 2.7.7.9). Catalysed by UTP--glucose-1-phosphate uridylyltransferase: galU (DK63_2096).

UDP-Xyl/L-Ara biosynthesis, UDP-Glc => UDP-Xyl => UDP-L-Ala (module M00997, complete in this genome):
1. UDP-glucose => UDP-glucuronate. UDP-glucose + H2O + 2 NAD+ <=> UDP-glucuronate + 2 NADH + 2 H+ (R00286, EC 1.1.1.22). Catalysed by UDPglucose 6-dehydrogenase: DK63_2518.
2. UDP-glucuronate => UDP-D-xylose. UDP-glucuronate <=> UDP-D-xylose + CO2 (R01384, EC 4.1.1.35). Catalysed by UDP-glucuronate decarboxylase: DK63_2514.
3. UDP-D-xylose <=> UDP-L-arabinose. UDP-L-arabinose <=> UDP-D-xylose (R01473, EC 5.1.3.5). Catalysed by UDP-arabinose 4-epimerase: galE (DK63_2515).

CMP-KDO biosynthesis, ribulose-5P => CMP-KDO (module M00063, partly present):
1. D-Ribulose 5-phosphate => D-Arabinose 5-phosphate. D-Arabinose 5-phosphate <=> D-Ribulose 5-phosphate (R01530, EC 5.3.1.13). Catalysed by arabinose-5-phosphate isomerase: DK63_2098.
2. D-Arabinose 5-phosphate => 3-Deoxy-D-manno-octulosonate 8-phosphate. 3-Deoxy-D-manno-octulosonate 8-phosphate + Orthophosphate <=> Phosphoenolpyruvate + D-Arabinose 5-phosphate + H2O (R03254, EC 2.5.1.55). Catalysed by 2-dehydro-3-deoxyphosphooctonate aldolase (KDO 8-P synthase): kdsA (DK63_570).
3. 3-Deoxy-D-manno-octulosonate 8-phosphate => 3-Deoxy-D-manno-octulosonate. Reaction R03350. No gene is listed for this step.
4. 3-Deoxy-D-manno-octulosonate => CMP-3-deoxy-D-manno-octulosonate. CTP + 3-Deoxy-D-manno-octulosonate <=> Diphosphate + CMP-3-deoxy-D-manno-octulosonate (R03351, EC 2.7.7.38). Catalysed by 3-deoxy-manno-octulosonate cytidylyltransferase (CMP-KDO synthetase): kdsB (DK63_1585).

UDP-MurNAc biosynthesis, anhMurNAc => UDP-MurNAc (module M00996, partly present):
1. 1,6-Anhydro-N-acetyl-beta-muramate => N-Acetylmuramic acid 6-phosphate. ATP + 1,6-Anhydro-N-acetyl-beta-muramate + H2O <=> ADP + N-Acetylmuramic acid 6-phosphate (R12755, EC 2.7.1.170). Catalysed by anhydro-N-acetylmuramic acid kinase: DK63_370.
2. N-Acetylmuramic acid 6-phosphate => N-Acetylmuramate. Reaction R11785. No gene is listed for this step.
3. N-Acetylmuramate => N-Acetylmuramic acid alpha-1-phosphate. N-Acetylmuramate + ATP <=> N-Acetylmuramic acid alpha-1-phosphate + ADP (R11024, EC 2.7.1.221). Catalysed by N-acetylmuramate 1-kinase: DK63_1465.
4. N-Acetylmuramic acid alpha-1-phosphate => UDP-N-acetylmuramate. N-Acetylmuramic acid alpha-1-phosphate + UTP <=> UDP-N-acetylmuramate + Diphosphate (R11025, EC 2.7.7.99). Catalysed by N-acetyl-alpha-D-muramate 1-phosphate uridylyltransferase: DK63_1466.

dTDP-6-deoxy-L-Tal biosynthesis, Glc-1P => dTDP-6-deoxy-L-Tal (module M01022, partly present):
1. D-Glucose 1-phosphate => dTDP-glucose. Reaction R02328. No gene is listed for this step.
2. dTDP-glucose => dTDP-4-oxo-6-deoxy-D-glucose. dTDP-glucose <=> dTDP-4-oxo-6-deoxy-D-glucose + H2O (R06513, EC 4.2.1.46). Catalysed by dTDP-glucose 4,6-dehydratase: DK63_2800.
3. dTDP-4-oxo-6-deoxy-D-glucose <=> dTDP-4-dehydro-beta-L-rhamnose (R06514, EC 5.1.3.13). Catalysed by dTDP-4-dehydrorhamnose 3,5-epimerase: rfbC (DK63_2417).
4. dTDP-4-dehydro-beta-L-rhamnose => dTDP-6-deoxy-beta-L-talose. Reaction R10190 or R02776. No gene is listed for this step.

Further reactions:
- D-Glucose 1-phosphate => CDP-glucose. CTP + D-Glucose 1-phosphate <=> Diphosphate + CDP-glucose (R00956, EC 2.7.7.33). Catalysed by glucose-1-phosphate cytidylyltransferase: DK63_2420.
- UDP-2-acetamido-2-deoxy-alpha-D-ribo-hex-3-uluronate => UDP-2-acetamido-3-amino-2,3-dideoxy-alpha-D-glucuronate. UDP-2-acetamido-2-deoxy-alpha-D-ribo-hex-3-uluronate + L-Glutamate <=> UDP-2-acetamido-3-amino-2,3-dideoxy-alpha-D-glucuronate + 2-Oxoglutarate (R10141, EC 2.6.1.98). Catalysed by UDP-2-acetamido-2-deoxy-ribo-hexuluronate aminotransferase: DK63_1001.
- GDP-4-amino-4,6-dideoxy-alpha-D-mannose => GDP-N-formyl-alpha-D-perosamine. 10-Formyltetrahydrofolate + GDP-4-amino-4,6-dideoxy-alpha-D-mannose <=> Tetrahydrofolate + GDP-N-formyl-alpha-D-perosamine (R12790, EC 2.1.2.14). Catalysed by GDP-perosamine N-formyltransferase: DK63_2070.
- GDP-4-dehydro-6-deoxy-D-mannose => GDP-L-fucose. GDP-L-fucose + NADP+ <=> GDP-4-dehydro-6-deoxy-D-mannose + NADPH + H+ (R05692, EC 1.1.1.271). Catalysed by GDP-L-fucose synthase: ger1 (DK63_2399).
- UDP-glucose <=> UDP-alpha-D-galactose (R00291, EC 5.1.3.2). Catalysed by UDP-glucose 4-epimerase: galE (DK63_501).
- alpha-D-Glucose 6-phosphate <=> D-Fructose 6-phosphate (R13199, EC 5.3.1.9). Catalysed by glucose-6-phosphate isomerase: DK63_1855.
- N-Acetyl-D-glucosamine => N-Acetyl-alpha-D-glucosamine 1-phosphate. N-Acetyl-D-glucosamine + ATP <=> N-Acetyl-alpha-D-glucosamine 1-phosphate + ADP (R08968, EC 2.7.1.162, 2.7.1.-). Catalysed by N-acetylmuramate 1-kinase: DK63_1465.
- D-Fructose => D-Fructose 6-phosphate. ATP + D-Fructose <=> ADP + D-Fructose 6-phosphate (R00760, EC 2.7.1.4). Catalysed by fructokinase: DK63_1656.

Modules complete in this genome:
- UDP-Glc biosynthesis, Glc => UDP-Glc (M00549)
- UDP-GlcNAc biosynthesis, prokaryotes, Fru-6P => UDP-GlcNAc (M00909)
- UDP-MurNAc biosynthesis, Fru-6P => UDP-MurNAc (M00995)
- GDP-L-Fuc biosynthesis, GDP-Man => GDP-L-Fuc (M01016)
- UDP-Xyl/L-Ara biosynthesis, UDP-Glc => UDP-Xyl => UDP-L-Ala (M00997)
- GDP-D-Rha4NFormyl biosynthesis, GDP-Man => GDP-D-Rha4N => GDP-D-Rha4NFormyl (M01034)
- GDP-D-Rha4N biosynthesis, Fru-6P => GDP-D-Rha4N (M01006)
- GDP-Man biosynthesis, Fru-6P => GDP-Man (M01000)
